Cardiolipin Biosynthesis CL(10:0/a-13:0/i-17:0/i-20:0) (SMP0179533, PW181225)

Organism: Homo sapiens
Category: Metabolic

Description:
Cardiolipin (CL) is an important component of the inner mitochondrial membrane where it constitutes about 20% of the total lipid composition. It is essential for the optimal function of numerous enzymes that are involved in mitochondrial energy metabolism (Wikipedia). Cardiolipin biosynthesis occurs mainly in the mitochondria, but there also exists an alternative synthesis route for CDP-diacylglycerol that takes place in the endoplasmic reticulum. This second route may supplement this pathway. All membrane-localized enzymes are coloured dark green in the image. First, dihydroxyacetone phosphate (or glycerone phosphate) from glycolysis is used by the cytosolic enzyme glycerol-3-phosphate dehydrogenase [NAD(+)] to synthesize sn-glycerol 3-phosphate. Second, the mitochondrial outer membrane enzyme glycerol-3-phosphate acyltransferase esterifies an acyl-group to the sn-1 position of sn-glycerol 3-phosphate to form 1-acyl-sn-glycerol 3-phosphate (lysophosphatidic acid or LPA). Third, the enzyme 1-acyl-sn-glycerol-3-phosphate acyltransferase converts LPA into phosphatidic acid (PA or 1,2-diacyl-sn-glycerol 3-phosphate) by esterifying an acyl-group to the sn-2 position of the glycerol backbone. PA is then transferred to the inner mitochondrial membrane to continue cardiolipin synthesis. Fourth, magnesium-dependent phosphatidate cytidylyltransferase catalyzes the conversion of PA into CDP-diacylglycerol. Fifth, CDP-diacylglycerol--glycerol-3-phosphate 3-phosphatidyltransferase synthesizes phosphatidylglycerophosphate (PGP). Sixth, phosphatidylglycerophosphatase and protein-tyrosine phosphatase dephosphorylates PGP to form phosphatidylglycerol (PG). Last, cardiolipin synthase catalyzes the synthesis of cardiolipin by transferring a phosphatidyl group from a second CDP-diacylglycerol to PG. It requires a divalent metal cation cofactor.

Proteins:
Glycerol-3-phosphate dehydrogenase [NAD(+)], cytoplasmic (GPD1, P21695); 1-Acyl-sn-glycerol-3-phosphate acyltransferase epsilon (AGPAT5, Q9NUQ2); Phosphatidate cytidylyltransferase 2 (CDS2, O95674); CDP-diacylglycerol--glycerol-3-phosphate 3-phosphatidyltransferase, mitochondrial (PGS1, Q32NB8); Phosphatidylglycerophosphatase and protein-tyrosine phosphatase 1 (PTPMT1, Q8WUK0); Cardiolipin synthase (CRLS1, Q9UJA2); Glycerol-3-phosphate acyltransferase

Genes in the diagram:
GPAM

Metabolites:
Anteisotridecanoyl-CoA; CDP-DG(i-17:0/i-20:0); Coenzyme A; Cytidine monophosphate; Cytidine triphosphate; Decanoyl-CoA; Dihydroxyacetone phosphate; Glycerol 3-phosphate; Hydrogen Ion; LysoPA(10:0/0:0); NAD; NADH; PA(10:0/a-13:0); PG(16:0/16:0); Phosphate; Pyrophosphate; Water

Reactions among these elements:
1. Dihydroxyacetone phosphate + NADH => Glycerol 3-phosphate + NAD; enzyme: Glycerol-3-phosphate dehydrogenase [NAD(+)], cytoplasmic (GPD1)
2. Decanoyl-CoA + Glycerol 3-phosphate => Coenzyme A + LysoPA(10:0/0:0); enzyme: Glycerol-3-phosphate acyltransferase (GPAM), glycerol-3-phosphate acyltransferase
3. LysoPA(10:0/0:0) + Anteisotridecanoyl-CoA => Coenzyme A + PA(10:0/a-13:0); enzyme: 1-Acyl-sn-glycerol-3-phosphate acyltransferase epsilon

References:
PMID 16678169, PMID 21173190, PMID 22409430, PMID 18238778, PMID 24549054, PMID 7772607, PMID 14702039, PMID 17974005